Purine synthesis in Staphylococcus aureus subsp aureus 21232
Subsystem of AGORA2 Staphylococcus aureus subsp aureus 21232, a genome-scale metabolic model of Staphylococcus aureus subsp aureus 21232, version 2.01. It holds 11 reactions and 11 genes.

- N6-(1,2-Dicarboxyethyl)-AMP ⇌ AMP + Fumarate in the cytosol. adenylsuccinate lyase (EC 4.3.2.2), encoded by SA21232_RS05580. Rhea 16856; KEGG R01083; MetaNetX MNXR95493.
- (S)-2-[5-Amino-1-(5-phospho-D-ribosyl)imidazole-4-carboxamido]succinate ⇌ 5-Amino-1-(5-Phospho-D-ribosyl)imidazole-4-carboxamide + Fumarate in the cytosol. adenylosuccinate lyase (EC 4.3.2.2), encoded by SA21232_RS05580. MetaNetX MNXR95494.
- 10-Formyltetrahydrofolate + 5-Amino-1-(5-Phospho-D-ribosyl)imidazole-4-carboxamide ⇌ 5-Formamido-1-(5-phospho-D-ribosyl)imidazole-4-carboxamide + 5,6,7,8-Tetrahydrofolate in the cytosol. Phosphoribosylaminoimidazolecarboxamide Formyltransferase (EC 2.1.2.3), encoded by 904737.3.570_12.peg. Rhea 22195; KEGG R04560; MetaNetX MNXR95639.
- H2O + IMP ⇌ 5-Formamido-1-(5-phospho-D-ribosyl)imidazole-4-carboxamide in the cytosol. IMP Cyclohydrolase (EC 2.1.2.3, 3.5.4.10), encoded by 904737.3.570_12.peg. Rhea 18448; KEGG R01127; MetaNetX MNXR100783.
- L-glutamine + H2O + 5-Phospho-alpha-D-ribose 1-diphosphate → L-glutamate + Diphosphate + 5-Phospho-beta-D-ribosylamine in the cytosol. Glutamine Phosphoribosyldiphosphate Amidotransferase (EC 2.4.2.14), encoded by 904737.3.573.peg. Rhea 14908; KEGG R01072; MetaNetX MNXR100287.
- ATP + Glycine + 5-Phospho-beta-D-ribosylamine → ADP + N1-(5-Phospho-D-ribosyl)glycinamide + H+ + phosphate in the cytosol. phosphoribosylglycinamide synthetase (EC 6.3.4.13), encoded by 904737.3.569.peg. MetaNetX MNXR69784.
- 10-Formyltetrahydrofolate + N1-(5-Phospho-D-ribosyl)glycinamide → N2-Formyl-N1-(5-phospho-D-ribosyl)glycinamide + H+ + 5,6,7,8-Tetrahydrofolate in the cytosol. phosphoribosylglycinamide formyltransferase, irreversible (EC 2.1.2.2), encoded by 904737.3.571_3.peg. MetaNetX MNXR2551.
- ATP + N2-Formyl-N1-(5-phospho-D-ribosyl)glycinamide + L-glutamine + H2O → ADP + 2-(Formamido)-N1-(5-phospho-D-ribosyl)acetamidine + L-glutamate + H+ + phosphate in the cytosol. Phosphoribosylformylglycinamidine Synthase (EC 6.3.5.3), encoded by 904737.3.574_5.peg or 904737.3.575_6.peg or 904737.3.576_7.peg. MetaNetX MNXR103165.
- ATP + 2-(Formamido)-N1-(5-phospho-D-ribosyl)acetamidine → ADP + 5-amino-1-(5-phospho-D-ribosyl)imidazole + 2 H+ + phosphate in the cytosol. phosphoribosylaminoimidazole synthase (EC 6.3.3.1), encoded by 904737.3.572_8.peg. MetaNetX MNXR103157.
- 5-amino-1-(5-phospho-D-ribosyl)imidazole + ATP + Bicarbonate → 5-amino-1-(5-phospho-D-ribosyl)imidazole-4-carboxylate + ADP + H+ + phosphate in the cytosol. Phosphoribosylaminoimidazole carboxylase (EC 4.1.1.21), encoded by 904737.3.578_9.peg. MetaNetX MNXR79878.
- 5-amino-1-(5-phospho-D-ribosyl)imidazole-4-carboxylate + L-aspartate + ATP → (S)-2-[5-Amino-1-(5-phospho-D-ribosyl)imidazole-4-carboxamido]succinate + ADP + H+ + phosphate in the cytosol. phosphoribosylaminoimidazolesuccinocarboxamide synthase (EC 6.3.2.6), encoded by 904737.3.577_10.peg. MetaNetX MNXR103158.

Genes: SA21232_RS05580, 904737.3.570_12.peg, 904737.3.578_9.peg, 904737.3.571_3.peg, 904737.3.573.peg, 904737.3.569.peg, 904737.3.572_8.peg, 904737.3.577_10.peg, 904737.3.574_5.peg, 904737.3.575_6.peg, 904737.3.576_7.peg